KBase model GCF_000758725.1: Terpenoid backbone biosynthesis
Organism: Paenibacillus odorifer
13 reactions and 13 genes.
The model file names no subsystems; reactions are grouped by the subsystem or pathway that their identifiers have in BiGG, VMH, KEGG or MetaCyc, so a group may be only a fragment of its pathway.

1. dimethyallyl diphosphate:NADP+ oxidoreductase (rxn04996_c0), EC 1.17.1.2
   NADPH + H+ + 1-Hydroxy-2-methyl-2-butenyl 4-diphosphate → H2O + NADP + DMAPP  (cytosol)
   Genes: PODO_RS08280

2. Isopentenyl-diphosphate delta3-delta2-isomerase (rxn00830_c0), EC 5.3.3.2
   Isopentenyldiphosphate ⇌ DMAPP  (cytosol)
   Genes: fni [PODO_RS28060]

3. Dimethylallyl-diphosphate:isopentenyl-diphosphate (rxn01213_c0), EC 2.5.1.1
   Isopentenyldiphosphate + DMAPP → PPi + H+ + Geranyldiphosphate  (cytosol)
   Genes: PODO_RS14245 and PODO_RS20950

4. Geranyl-diphosphate:isopentenyl-diphosphate geranyltrans-transferase (rxn01466_c0), EC 2.5.1.10
   Isopentenyldiphosphate + Geranyldiphosphate → PPi + H+ + Farnesyldiphosphate  (cytosol)
   Genes: PODO_RS14245 and PODO_RS20950

5. trans,trans-Farnesyl-diphosphate:isopentenyl-diphosphate farnesyltranstransferase (rxn01486_c0), EC 2.5.1.29
   Isopentenyldiphosphate + Farnesyldiphosphate → PPi + H+ + Geranylgeranyl diphosphate  (cytosol)
   Genes: PODO_RS14245 or PODO_RS14245 or (PODO_RS02435 and PODO_RS20100) or (PODO_RS20125 and PODO_RS02400)

6. Undecaprenyl diphosphate synthase (rxn09345_c0), EC 2.5.1.31
   8 Isopentenyldiphosphate + Farnesyldiphosphate ⇌ 8 PPi + 8 H+ + Bactoprenyl diphosphate  (cytosol)
   Genes: PODO_RS17840

7. 1-Deoxy-D-xylulose-5-phosphate isomeroreductase (rxn03958_c0), EC 1.1.1.267
   NADP + 2-C-methyl-D-erythritol4-phosphate ⇌ NADPH + H+ + 1-deoxy-D-xylulose5-phosphate  (cytosol)
   Genes: PODO_RS17830

8. 1-hydroxy-2-methyl-2-(E)-butenyl 4-diphosphate reductase (dmpp) (rxn08352_c0), EC 1.17.1.2
   NADH + H+ + 1-Hydroxy-2-methyl-2-butenyl 4-diphosphate → H2O + NAD + DMAPP  (cytosol)
   Genes: PODO_RS08280

9. isopentenyl-diphosphate:NAD+ oxidoreductase (rxn08756_c0), EC 1.17.1.2
   NADH + H+ + 1-Hydroxy-2-methyl-2-butenyl 4-diphosphate → H2O + NAD + Isopentenyldiphosphate  (cytosol)
   Genes: PODO_RS08280

10. CTP: 2-C-Methyl-D-erythritol 4-phosphate cytidylyltransferase (rxn03907_c0), EC 2.7.7.60
   CTP + 2-C-methyl-D-erythritol4-phosphate ⇌ PPi + 4--cytidine5-diphospho-2-C-methyl-D-erythritol  (cytosol)
   Genes: ispD [PODO_RS27145]

11. ATP:4-(Cytidine 5'-diphospho)-2-C-methyl-D-erythritol 2-phosphotransferase (rxn03908_c0), EC 2.7.1.148
   ATP + 4--cytidine5-diphospho-2-C-methyl-D-erythritol ⇌ ADP + H+ + 2-phospho-4--cytidine5-diphospho-2-C-methyl-D-erythritol  (cytosol)
   Genes: ispE [PODO_RS00220]

12. 2-Phospho-4-(cytidine 5'-diphospho)-2-C-methyl-D-erythritol CMP-lyase (cyclizing) (rxn03910_c0), EC 4.6.1.12
   2-phospho-4--cytidine5-diphospho-2-C-methyl-D-erythritol ⇌ CMP + 2-C-methyl-D-erythritol2-4-cyclodiphosphate  (cytosol)
   Genes: ispF [PODO_RS27140]

13. isopentenyl-diphosphate:NAD(P)+ oxidoreductase (rxn04113_c0), EC 1.17.1.2
   NADPH + H+ + 1-Hydroxy-2-methyl-2-butenyl 4-diphosphate → H2O + NADP + Isopentenyldiphosphate  (cytosol)
   Genes: PODO_RS08280